AAA041L13 (celawson87/reverseEcology): genome-scale metabolic model of an organism or community that the file does not name
File AAA041L13.xml in the GitHub repository celawson87/reverseEcology.

The model has 605 reactions, 711 metabolites and 335 genes. Metabolites by compartment: cytosol 666, extracellular 45.
The model file names no subsystems; reactions are grouped by the subsystem or pathway that their identifiers have in BiGG, VMH, KEGG or MetaCyc, so a group may be only a fragment of its pathway.

Subsystems (reactions, genes):
- Reactions with no subsystem: 184, 65
- Transport: 49, 51
- Purine metabolism: 47, 29
- Pyrimidine metabolism: 33, 26
- Fatty acid biosynthesis: 25, 8
- Phenylalanine, tyrosine and tryptophan biosynthesis: 15, 14
- Glycine, serine and threonine metabolism: 14, 16
- Glycolysis / Gluconeogenesis: 13, 15
- Arginine and proline metabolism: 12, 12
- Fatty acid elongation: 12, 2
- Cysteine and methionine metabolism: 11, 13
- Folate biosynthesis: 11, 7
- Terpenoid backbone biosynthesis: 10, 6
- Histidine metabolism: 10, 11
- Pantothenate and CoA biosynthesis: 10, 8
- Valine, leucine and isoleucine degradation: 9, 5
- Nicotinate and nicotinamide metabolism: 9, 8
- Citrate cycle (TCA cycle): 8, 7
- Valine, leucine and isoleucine biosynthesis: 8, 7
- Pentose phosphate pathway: 8, 10
- Galactose metabolism: 7, 4
- Amino sugar and nucleotide sugar metabolism: 6, 4
- Ubiquinone and other terpenoid-quinone biosynthesis: 6, 6
- One carbon pool by folate: 6, 4
- Alanine, aspartate and glutamate metabolism: 5, 8
- Glycerophospholipid metabolism: 5, 3
- Peptidoglycan biosynthesis: 5, 4
- Vitamin B6 metabolism: 5, 4
- Starch and sucrose metabolism: 4, 6
- Porphyrin and chlorophyll metabolism: 4, 4
- Carotenoid biosynthesis: 3, 1
- D-Glutamine and D-glutamate metabolism: 3, 3
- Lysine biosynthesis: 3, 3
- Pyruvate metabolism: 3, 4
- Propanoate metabolism: 3, 2
- Glycerolipid metabolism: 3, 4
- Streptomycin biosynthesis: 2, 2
- Thiamine metabolism: 2, 2
- Riboflavin metabolism: 2, 1
- beta-Alanine metabolism: 2, 2
- Butanoate metabolism: 2, 2
- Glyoxylate and dicarboxylate metabolism: 2, 2
- Carbon fixation in photosynthetic organisms: 2, 4
- Fructose and mannose metabolism: 2, 2
- long-chain fatty acid activation: 2, 1
- Fatty Acid Degradation: 2, 2
- aerobic respiration I (cytochrome c): 2, 3
- Tryptophan metabolism: 2, 2
- Lysine degradation: 1, 2
- Methane metabolism: 1, 1
- superpathway of chorismate metabolism: 1, 2
- Tyrosine metabolism: 1, 1
- ophiobolin F biosynthesis: 1, 1
- Glutathione metabolism: 1, 5
- Nitrogen metabolism: 1, 1
- superpathway of histidine, purine, and pyrimidine biosynthesis: 1, 2
- Phenylalanine metabolism: 1, 1
- Carbon fixation pathways in prokaryotes: 1, 2
- (aminomethyl)phosphonate degradation: 1, 1
- D-Alanine metabolism: 1, 1